One subsystem of AGORA2 Escherichia coli DEC10A, a genome-scale metabolic model of Escherichia coli DEC10A, version 2.01: 4 reactions and 6 genes.

- Adenine + 5-Phospho-alpha-D-ribose 1-diphosphate -> AMP + Diphosphate in the cytosol. Adenine Phosphoribosyltransferase (EC 2.4.2.7, 2.4.2.8), encoded by BD17_RS02975 or WP_000127356.1.
- Guanine + 5-Phospho-alpha-D-ribose 1-diphosphate -> GMP + Diphosphate in the cytosol. Guanine Phosphoribosyltransferase (EC 2.4.2.22, 2.4.2.7, 2.4.2.8), encoded by BD17_RS01320 or BD17_RS01900.
- Hypoxanthine + 5-Phospho-alpha-D-ribose 1-diphosphate -> IMP + Diphosphate in the cytosol. Hypoxanthine Phosphoribosyltransferase (Hypoxanthine) (EC 2.4.2.8), encoded by BD17_RS01320.
- 5-Phospho-alpha-D-ribose 1-diphosphate + uracil -> Diphosphate + UMP in the cytosol. uracil phosphoribosyltransferase (EC 2.4.2.9), encoded by (WP_001295473.1 or BD17_RS16775) and unknown gene.

Subsystem: Nucleotide salvage pathway